P1_A7 (Mvgnu/glyclact): Cell Envelope Biosynthesis
Organism: an organism or community that the file does not name
48 reactions and 38 genes.
The model file names no subsystems; reactions are grouped by the subsystem or pathway that their identifiers have in BiGG, VMH, KEGG or MetaCyc, so a group may be only a fragment of its pathway.

1. D-alanine-D-alanine ligase (reversible), EC 6.3.2.4
   2 D-Alanine + ATP ⇌ ADP + D-Alanyl-D-alanine + H+ + Phosphate  (cytosol)
   Genes: KGOJKEHJ_02543 or KGOJKEHJ_03850 or KGOJKEHJ_03851

2. UDP-N-acetylmuramoyl-L-alanyl-D-glutamyl-meso-2,6-diaminopimeloyl-D-alanyl-D-alanine synthetase, EC 6.3.2.10
   D-Alanyl-D-alanine + ATP + UDP-N-acetylmuramoyl-L-alanyl-D-gamma-glutamyl-meso-2,6-diaminopimelate → ADP + H+ + Phosphate + UDP-N-acetylmuramoyl-L-alanyl-D-glutamyl-meso-2,6-diaminopimeloyl-D-alanyl-D-alanine  (cytosol)
   Genes: KGOJKEHJ_03857

3. Phospho-N-acetylmuramoyl-pentapeptide-transferase (meso-2,6-diaminopimelate), EC 2.7.8.13
   Undecaprenyl phosphate + UDP-N-acetylmuramoyl-L-alanyl-D-glutamyl-meso-2,6-diaminopimeloyl-D-alanyl-D-alanine → Undecaprenyl-diphospho-N-acetylmuramoyl-L-alanyl-D-glutamyl-meso-2,6-diaminopimeloyl-D-alanyl-D-alanine + UMP  (cytosol)
   Genes: KGOJKEHJ_03856

4. UDP-N-acetylglucosamine-N-acetylmuramyl-(pentapeptide)pyrophosphoryl-undecaprenol N-acetylglucosamine transferase, EC 2.4.1.227
   UDP-N-acetyl-D-glucosamine + Undecaprenyl-diphospho-N-acetylmuramoyl-L-alanyl-D-glutamyl-meso-2,6-diaminopimeloyl-D-alanyl-D-alanine → H+ + Undecaprenyl-diphospho-N-acetylmuramoyl-(N-acetylglucosamine)-L-ala-D-glu-meso-2,6-diaminopimeloyl-D-ala-D-ala + UDP  (cytosol)
   Genes: KGOJKEHJ_03853

5. Ethanolamine ammonia-lyase, EC 4.3.1.7
   Ethanolamine → Acetaldehyde + Ammonium  (cytosol)
   Genes: KGOJKEHJ_04735 or (KGOJKEHJ_04735 and KGOJKEHJ_04736)

6. Fatty-acid-CoA ligase (decanoate transport via vectoral Co-A coupling)
   ATP [cytosol] + Coenzyme A [cytosol] + Decanoate (n-C10:0) [periplasm] + H+ [periplasm] → AMP [cytosol] + Decanoyl-CoA (n-C10:0CoA) [cytosol] + H+ [cytosol] + Diphosphate [cytosol]
   Genes: KGOJKEHJ_00362

7. Fatty-acid-CoA thioesterase (decanoate), EC 3.1.2.2
   Decanoyl-CoA (n-C10:0CoA) + H2O → Coenzyme A + Decanoate (n-C10:0) + H+  (cytosol)
   Genes: KGOJKEHJ_02095

8. Fatty-acid-CoA ligase (dodecanoate transport via vectoral Co-A coupling)
   ATP [cytosol] + Coenzyme A [cytosol] + Dodecanoate (n-C12:0) [periplasm] + H+ [periplasm] → AMP [cytosol] + Dodecanoyl-CoA (n-C12:0CoA) [cytosol] + H+ [cytosol] + Diphosphate [cytosol]
   Genes: KGOJKEHJ_00362

9. Fatty-acid-CoA thioesterase (dodecanoate), EC 3.1.2.2
   Dodecanoyl-CoA (n-C12:0CoA) + H2O → Coenzyme A + Dodecanoate (n-C12:0) + H+  (cytosol)
   Genes: KGOJKEHJ_02095

10. Acyl-[acyl-carrier-protein] synthetase  (n-C12:0), EC 6.2.1.
   Acyl carrier protein + ATP + Dodecanoate (n-C12:0) → AMP + Dodecanoyl-ACP (n-C12:0ACP) + Diphosphate  (cytosol)
   Genes: KGOJKEHJ_00806 or KGOJKEHJ_01192 or (KGOJKEHJ_01192 and KGOJKEHJ_04098)

11. Fatty-acyl-ACP hydrolase, EC 3.1.2.21
   Dodecanoyl-ACP (n-C12:0ACP) + H2O → Acyl carrier protein + Dodecanoate (n-C12:0) + H+  (cytosol)
   Genes: KGOJKEHJ_02146 or KGOJKEHJ_02759

12. Acyl-[acyl-carrier-protein] synthetase  (n-C14:1), EC 6.2.1.20
   Acyl carrier protein + ATP + Tetradecenoate (n-C14:1) → AMP + Diphosphate + Cis-tetradec-7-enoyl-[acyl-carrier protein] (n-C14:1)  (cytosol)
   Genes: KGOJKEHJ_00806 or KGOJKEHJ_01192 or (KGOJKEHJ_01192 and KGOJKEHJ_04098)

13. Fatty-acyl-ACP hydrolase, EC 3.1.2.14
   H2O + Cis-tetradec-7-enoyl-[acyl-carrier protein] (n-C14:1) → Acyl carrier protein + H+ + Tetradecenoate (n-C14:1)  (cytosol)
   Genes: KGOJKEHJ_02146

14. Acyl-[acyl-carrier-protein] synthetase  (n-C16:1)
   Acyl carrier protein + ATP + Hexadecenoate (n-C16:1) → AMP + Cis-hexadec-9-enoyl-[acyl-carrier protein] (n-C16:1) + Diphosphate  (cytosol)
   Genes: KGOJKEHJ_00806 or KGOJKEHJ_01192 or (KGOJKEHJ_01192 and KGOJKEHJ_04098)

15. Fatty-acyl-ACP hydrolase, EC 3.1.2.14
   H2O + Cis-hexadec-9-enoyl-[acyl-carrier protein] (n-C16:1) → Acyl carrier protein + H+ + Hexadecenoate (n-C16:1)  (cytosol)
   Genes: KGOJKEHJ_02146

16. Acyl-[acyl-carrier-protein] synthetase  (n-C8:0), EC 6.2.1.
   Acyl carrier protein + ATP + Octanoate (n-C8:0) → AMP + Octanoyl-ACP (n-C8:0ACP) + Diphosphate  (cytosol)
   Genes: KGOJKEHJ_00806 or KGOJKEHJ_01192 or (KGOJKEHJ_01192 and KGOJKEHJ_04098)

17. Fatty-acyl-ACP hydrolase, EC 3.1.2.21
   H2O + Octanoyl-ACP (n-C8:0ACP) → Acyl carrier protein + H+ + Octanoate (n-C8:0)  (cytosol)
   Genes: KGOJKEHJ_02146

18. Fatty-acid-CoA ligase (tetradecanoate transport via vectoral Co-A coupling)
   ATP [cytosol] + Coenzyme A [cytosol] + H+ [periplasm] + Tetradecanoate (n-C14:0) [periplasm] → AMP [cytosol] + H+ [cytosol] + Diphosphate [cytosol] + Tetradecanoyl-CoA (n-C14:0CoA) [cytosol]
   Genes: KGOJKEHJ_00362

19. Fatty-acid-CoA thioesterase (tetradecanoate), EC 3.1.2.2
   H2O + Tetradecanoyl-CoA (n-C14:0CoA) → Coenzyme A + H+ + Tetradecanoate (n-C14:0)  (cytosol)
   Genes: KGOJKEHJ_00284 or KGOJKEHJ_02095

20. Fatty-acid-CoA ligase (tetradecenoate transport via vectoral Co-A coupling)
   ATP [cytosol] + Coenzyme A [cytosol] + H+ [periplasm] + Tetradecenoate (n-C14:1) [periplasm] → AMP [cytosol] + H+ [cytosol] + Diphosphate [cytosol] + Tetradecenoyl-CoA (n-C14:1CoA) [cytosol]
   Genes: KGOJKEHJ_00362

21. Fatty-acid-CoA thioesterase (tetradecenoate)
   H2O + Tetradecenoyl-CoA (n-C14:1CoA) → Coenzyme A + H+ + Tetradecenoate (n-C14:1)  (cytosol)
   Genes: KGOJKEHJ_02095

22. Fatty-acid-CoA ligase (hexadecanoate transport via vectoral Co-A coupling)
   ATP [cytosol] + Coenzyme A [cytosol] + H+ [periplasm] + Hexadecanoate (n-C16:0) [periplasm] → AMP [cytosol] + H+ [cytosol] + Palmitoyl-CoA (n-C16:0CoA) [cytosol] + Diphosphate [cytosol]
   Genes: KGOJKEHJ_00362

23. Fatty-acid-CoA thioesterase (hexadecanoate), EC 3.1.2.2, 3.1.2.22
   H2O + Palmitoyl-CoA (n-C16:0CoA) → Coenzyme A + H+ + Hexadecanoate (n-C16:0)  (cytosol)
   Genes: KGOJKEHJ_00284 or KGOJKEHJ_02095 or KGOJKEHJ_03572

24. Fatty-acid-CoA ligase (hexadecenoate transport via vectoral Co-A coupling)
   ATP [cytosol] + Coenzyme A [cytosol] + H+ [periplasm] + Hexadecenoate (n-C16:1) [periplasm] → AMP [cytosol] + H+ [cytosol] + Hexadecenoyl-CoA (n-C16:1CoA) [cytosol] + Diphosphate [cytosol]
   Genes: KGOJKEHJ_00362

25. Fatty-acid-CoA thioesterase (hexadecenoate)
   H2O + Hexadecenoyl-CoA (n-C16:1CoA) → Coenzyme A + H+ + Hexadecenoate (n-C16:1)  (cytosol)
   Genes: KGOJKEHJ_00284 or KGOJKEHJ_02095

26. Fatty-acid-CoA ligase (octadecanoate transport via vectoral Co-A coupling)
   ATP [cytosol] + Coenzyme A [cytosol] + H+ [periplasm] + Octadecanoate (n-C18:0) [periplasm] → AMP [cytosol] + H+ [cytosol] + Diphosphate [cytosol] + Stearoyl-CoA (n-C18:0CoA) [cytosol]
   Genes: KGOJKEHJ_00362

27. Fatty-acid-CoA thioesterase (octadecanoate), EC 3.1.2.2
   H2O + Stearoyl-CoA (n-C18:0CoA) → Coenzyme A + H+ + Octadecanoate (n-C18:0)  (cytosol)
   Genes: KGOJKEHJ_02095

28. Fatty-acid-CoA ligase (octadecenoate transport via vectoral Co-A coupling)
   ATP [cytosol] + Coenzyme A [cytosol] + H+ [periplasm] + Octadecenoate (n-C18:1) [periplasm] → AMP [cytosol] + H+ [cytosol] + Octadecenoyl-CoA (n-C18:1CoA) [cytosol] + Diphosphate [cytosol]
   Genes: KGOJKEHJ_00362

29. Fatty-acid-CoA thioesterase (octadecenoate)
   H2O + Octadecenoyl-CoA (n-C18:1CoA) → Coenzyme A + H+ + Octadecenoate (n-C18:1)  (cytosol)
   Genes: KGOJKEHJ_02095

30. Fatty-acid-CoA ligase (hexanoate transport via vectoral Co-A coupling)
   ATP [cytosol] + Coenzyme A [cytosol] + H+ [periplasm] + Hexanoate (n-C6:0) [periplasm] → AMP [cytosol] + H+ [cytosol] + Hexanoyl-CoA (n-C6:0CoA) [cytosol] + Diphosphate [cytosol]
   Genes: KGOJKEHJ_00362

31. Fatty-acid-CoA thioesterase (hexanoate)
   H2O + Hexanoyl-CoA (n-C6:0CoA) → Coenzyme A + H+ + Hexanoate (n-C6:0)  (cytosol)
   Genes: KGOJKEHJ_02095

32. Fatty-acid-CoA ligase (octanoate transport via vectoral Co-A coupling)
   ATP [cytosol] + Coenzyme A [cytosol] + H+ [periplasm] + Octanoate (n-C8:0) [periplasm] → AMP [cytosol] + H+ [cytosol] + Octanoyl-CoA (n-C8:0CoA) [cytosol] + Diphosphate [cytosol]
   Genes: KGOJKEHJ_00362

33. Fatty-acid-CoA thioesterase (octanoate)
   H2O + Octanoyl-CoA (n-C8:0CoA) → Coenzyme A + H+ + Octanoate (n-C8:0)  (cytosol)
   Genes: KGOJKEHJ_02095

34. Glucosamine-1-phosphate N-acetyltransferase, EC 2.3.1.157, 2.3.1.4
   Acetyl-CoA + D-Glucosamine 1-phosphate → N-Acetyl-D-glucosamine 1-phosphate + Coenzyme A + H+  (cytosol)
   Genes: KGOJKEHJ_02550 or KGOJKEHJ_03526

35. UDP-N-acetylglucosamine diphosphorylase, EC 2.7.7.23
   N-Acetyl-D-glucosamine 1-phosphate + H+ + UTP → Diphosphate + UDP-N-acetyl-D-glucosamine  (cytosol)
   Genes: KGOJKEHJ_02550 or KGOJKEHJ_03526

36. UDP-N-acetylglucosamine 1-carboxyvinyltransferase, EC 2.5.1.7
   Phosphoenolpyruvate + UDP-N-acetyl-D-glucosamine → Phosphate + UDP-N-acetyl-3-O-(1-carboxyvinyl)-D-glucosamine  (cytosol)
   Genes: KGOJKEHJ_01581

37. UDP-N-acetylenolpyruvoylglucosamine reductase, EC 1.3.1.98
   H+ + Nicotinamide adenine dinucleotide phosphate - reduced + UDP-N-acetyl-3-O-(1-carboxyvinyl)-D-glucosamine → Nicotinamide adenine dinucleotide phosphate + UDP-N-acetylmuramate  (cytosol)
   Genes: KGOJKEHJ_05102

38. UDP-N-acetylmuramoyl-L-alanine synthetase, EC 6.3.2.8
   L-Alanine + ATP + UDP-N-acetylmuramate → ADP + H+ + Phosphate + UDP-N-acetylmuramoyl-L-alanine  (cytosol)
   Genes: KGOJKEHJ_03852

39. UDP-N-acetylmuramoyl-L-alanyl-D-glutamate synthetase, EC 6.3.2.9
   ATP + D-Glutamate + UDP-N-acetylmuramoyl-L-alanine → ADP + H+ + Phosphate + UDP-N-acetylmuramoyl-L-alanyl-D-glutamate  (cytosol)
   Genes: KGOJKEHJ_03855

40. UDP-N-acetylmuramoyl-L-alanyl-D-glutamyl-meso-2,6-diaminopimelate synthetase, EC 6.3.2.13
   Meso-2,6-Diaminoheptanedioate + ATP + UDP-N-acetylmuramoyl-L-alanyl-D-glutamate → ADP + H+ + Phosphate + UDP-N-acetylmuramoyl-L-alanyl-D-gamma-glutamyl-meso-2,6-diaminopimelate  (cytosol)
   Genes: KGOJKEHJ_03858

41. UTP-glucose-1-phosphate uridylyltransferase (irreversible), EC 2.7.7.64, 2.7.7.9
   D-Glucose 1-phosphate + H+ + UTP → Diphosphate + UDPglucose  (cytosol)
   Genes: KGOJKEHJ_00304 or (KGOJKEHJ_02330 and KGOJKEHJ_02331)

42. Glutamine-fructose-6-phosphate transaminase, EC 2.6.1.16
   D-Fructose 6-phosphate + L-Glutamine → D-Glucosamine 6-phosphate + L-Glutamate  (cytosol)
   Genes: KGOJKEHJ_03527 or KGOJKEHJ_04251

43. Phosphoglucosamine mutase, EC 5.4.2.10
   D-Glucosamine 1-phosphate ⇌ D-Glucosamine 6-phosphate  (cytosol)
   Genes: KGOJKEHJ_03173

44. Glutamate racemase, EC 5.1.1.3
   D-Glutamate ⇌ L-Glutamate  (cytosol)
   Genes: KGOJKEHJ_04518

45. Myo-inositol 1-phosphatase, EC 3.1.3.25
   H2O + 1D-myo-Inositol 1-phosphate → Myo-Inositol + Phosphate  (cytosol)
   Genes: KGOJKEHJ_00728 or KGOJKEHJ_02807

46. Undecaprenyl-diphosphatase
   H2O + Undecaprenyl diphosphate → H+ + Phosphate + Undecaprenyl phosphate  (cytosol)
   Genes: KGOJKEHJ_00256 or KGOJKEHJ_00915 or KGOJKEHJ_01641

47. GDP-mannose phyrophosphatase, EC 3.6.1.-, 3.6.1.21
   GDP-D-mannose + H2O → GMP + 2 H+ + D-Mannose 1-phosphate  (cytosol)
   Genes: KGOJKEHJ_02646

48. Mannose-1-phosphate guanylyltransferase (GDP), EC 2.7.7.22
   GDP + H+ + D-Mannose 1-phosphate → GDP-D-mannose + Phosphate  (cytosol)
   Genes: KGOJKEHJ_00873

Genes: KGOJKEHJ_00806, KGOJKEHJ_01192, KGOJKEHJ_04098, KGOJKEHJ_02543, KGOJKEHJ_03850, KGOJKEHJ_03851, KGOJKEHJ_04735, KGOJKEHJ_04736, KGOJKEHJ_02146, KGOJKEHJ_02759, KGOJKEHJ_02095, KGOJKEHJ_00284, KGOJKEHJ_03572, KGOJKEHJ_00362, KGOJKEHJ_02550, KGOJKEHJ_03526, KGOJKEHJ_00304, KGOJKEHJ_02330, KGOJKEHJ_02331, KGOJKEHJ_02646, KGOJKEHJ_03527, KGOJKEHJ_04251, KGOJKEHJ_04518, KGOJKEHJ_00873, KGOJKEHJ_00728, KGOJKEHJ_02807, KGOJKEHJ_03856, KGOJKEHJ_03173, KGOJKEHJ_03858, KGOJKEHJ_01581, KGOJKEHJ_03853, KGOJKEHJ_03855, KGOJKEHJ_03852, KGOJKEHJ_05102, KGOJKEHJ_00256, KGOJKEHJ_00915, KGOJKEHJ_01641, KGOJKEHJ_03857